Pathway: Degradation of aromatic compounds - Enterobacter quasiroggenkampii
KEGG pathway equ01220
Organism: Enterobacter quasiroggenkampii (Prokaryotes > Bacteria > Enterobacteria > Enterobacter)
Genes are placed on KEGG's reference pathway by orthology. The organism may not use every step.
Class: Pathway map

Homoprotocatechuate degradation, homoprotocatechuate => 2-oxohept-3-enedioate (module M00533, complete in this genome)
1) 3,4-Dihydroxyphenylacetate => 2-Hydroxy-5-carboxymethylmuconate semialdehyde. 3,4-Dihydroxyphenylacetate + Oxygen <=> 2-Hydroxy-5-carboxymethylmuconate semialdehyde (R03303, EC 1.13.11.15). Catalysed by 3,4-dihydroxyphenylacetate 2,3-dioxygenase: hpaD (OM418_02870).
2) 2-Hydroxy-5-carboxymethylmuconate semialdehyde => 5-Carboxymethyl-2-hydroxymuconate. 2-Hydroxy-5-carboxymethylmuconate semialdehyde + NAD+ + H2O <=> 5-Carboxymethyl-2-hydroxymuconate + NADH + H+ (R04418, EC 1.2.1.60). Catalysed by 5-carboxymethyl-2-hydroxymuconic-semialdehyde dehydrogenase: hpaE (OM418_02875).
3) 5-Carboxymethyl-2-hydroxymuconate <=> 5-Carboxy-2-oxohept-3-enedioate (R04379, EC 5.3.3.10). Catalysed by 5-carboxymethyl-2-hydroxymuconate isomerase: OM418_02865.
4) 5-Carboxy-2-oxohept-3-enedioate => 2-Hydroxyhepta-2,4-dienedioate. 5-Carboxy-2-oxohept-3-enedioate <=> 2-Hydroxyhepta-2,4-dienedioate + CO2 (R04380, EC 4.1.1.68). Catalysed by 5-oxopent-3-ene-1,2,5-tricarboxylate decarboxylase / 2-hydroxyhepta-2,4-diene-1,7-dioate isomerase: hpaG (OM418_02880).
5) 2-Hydroxyhepta-2,4-dienedioate => 2-Oxohept-3-enedioate. 2-Oxohept-3-enedioate <=> 2-Hydroxyhepta-2,4-dienedioate (R04134, EC 5.3.3.-). Catalysed by 5-oxopent-3-ene-1,2,5-tricarboxylate decarboxylase / 2-hydroxyhepta-2,4-diene-1,7-dioate isomerase: hpaG.

Further reactions
- 2-Hydroxymuconate <=> gamma-Oxalocrotonate (R03966, EC 5.3.2.6). Catalysed by 4-oxalocrotonate tautomerase: OM418_09865, pptA (OM418_11685).
- Acetaldehyde => Acetyl-CoA. Acetaldehyde + CoA + NAD+ <=> Acetyl-CoA + NADH + H+ (R00228, EC 1.2.1.10). Catalysed by acetaldehyde dehydrogenase / alcohol dehydrogenase: adhE (OM418_12530).
- 2-Hydroxy-5-methyl-cis,cis-muconate <=> 2-Oxo-5-methyl-cis-muconate (R05389, EC 5.3.2.6). Catalysed by 4-oxalocrotonate tautomerase: OM418_09865, pptA.
- 2-Carboxy-2,5-dihydro-5-oxofuran-2-acetate => 2-Oxo-2,3-dihydrofuran-5-acetate. 2-Carboxy-2,5-dihydro-5-oxofuran-2-acetate <=> 2-Oxo-2,3-dihydrofuran-5-acetate + CO2 (R03470, EC 4.1.1.44). Catalysed by 4-carboxymuconolactone decarboxylase: OM418_05435, OM418_11140.
- Phenol => 4-Hydroxybenzoate. 4-Hydroxybenzoate <=> Phenol + CO2 (R01238, EC 4.1.1.61). Catalysed by vanillate/4-hydroxybenzoate decarboxylase subunit C: OM418_17420; flavin prenyltransferase: OM418_15475, OM418_17425; vanillate/4-hydroxybenzoate decarboxylase subunit D: OM418_17415.
- 4-Hydroxyphenylacetate => 3,4-Dihydroxyphenylacetate. 4-Hydroxyphenylacetate + Oxygen + NADH + H+ <=> 3,4-Dihydroxyphenylacetate + NAD+ + H2O (R02698, EC 1.14.14.9). Catalysed by 4-hydroxyphenylacetate 3-monooxygenase: hpaB (OM418_02840); flavin reductase (NADH): OM418_02835.
- 1-Hydroxymethylnaphthalene => 1-Naphthaldehyde. 1-Hydroxymethylnaphthalene + NAD+ <=> 1-Naphthaldehyde + NADH + H+ (R06917, EC 1.1.1.1). Catalysed by S-(hydroxymethyl)glutathione dehydrogenase / alcohol dehydrogenase: OM418_10630; acetaldehyde dehydrogenase / alcohol dehydrogenase: adhE; alcohol dehydrogenase, propanol-preferring: adhP (OM418_11505); alcohol dehydrogenase: fucO (OM418_21865).
- (2-Naphthyl)methanol => 2-Naphthaldehyde. (2-Naphthyl)methanol + NAD+ <=> 2-Naphthaldehyde + NADH + H+ (R06927, EC 1.1.1.1). Catalysed by S-(hydroxymethyl)glutathione dehydrogenase / alcohol dehydrogenase: OM418_10630; acetaldehyde dehydrogenase / alcohol dehydrogenase: adhE; alcohol dehydrogenase, propanol-preferring: adhP; alcohol dehydrogenase: fucO.

Modules complete in this genome
- Homoprotocatechuate degradation, homoprotocatechuate => 2-oxohept-3-enedioate (M00533)
